Nitrogen metabolism in Salmonella enterica subsp enterica serovar Agona str 46 E 09
Subsystem of AGORA2 Salmonella enterica subsp enterica serovar Agona str 46 E 09, a genome-scale metabolic model of Salmonella enterica subsp enterica serovar Agona str 46 E 09, version 2.01. It holds 4 reactions and 4 genes.

1. NADH:hydroxylamine oxidoreductase
   H2O + NAD+ + Ammonium <-> 2 H+ + Hydroxylamine + NADH  (cytosol)
   Genes: WP_000458785.1 or SA46_RS20855

2. nitric oxide dioxygenase, EC 1.14.12.17
   NADH + 2 Nitric oxide + 2 O2 -> H+ + NAD+ + 2 Nitrate  (cytosol)
   Genes: 1265623.3.3800_88.peg

3. nitric oxide dioxygenase, EC 1.14.12.17
   NADPH + 2 Nitric oxide + 2 O2 -> H+ + NADP+ + 2 Nitrate  (cytosol)
   Genes: 1265623.3.3800_88.peg

4. Ureidoglycolate hydrolase, EC 3.5.3.19
   H2O + 2 H+ + (-)-Ureidoglycolate -> CO2 + glyoxylate + 2 Ammonium  (cytosol)
   Genes: SA46_RS12640

Genes: WP_000458785.1, SA46_RS20855, 1265623.3.3800_88.peg, SA46_RS12640